# Cardiolipin Biosynthesis CL(18:1(9Z)/18:4(6Z,9Z,12Z,15Z)/22:5(4Z,7Z,10Z,13Z,16Z)/18:1(9Z)) (SMP0653600)

Organism: Rattus norvegicus
Category: Metabolite Pathway / Metabolic

## Description
Cardiolipin (CL) is an important component of the inner mitochondrial membrane where it constitutes about 20% of the total lipid composition. It is essential for the optimal function of numerous enzymes that are involved in mitochondrial energy metabolism (Wikipedia). Cardiolipin biosynthesis occurs mainly in the mitochondria, but there also exists an alternative synthesis route for CDP-diacylglycerol that takes place in the endoplasmic reticulum. This second route may supplement this pathway. All membrane-localized enzymes are coloured dark green in the image. First, dihydroxyacetone phosphate (or glycerone phosphate) from glycolysis is used by the cytosolic enzyme glycerol-3-phosphate dehydrogenase [NAD(+)] to synthesize sn-glycerol 3-phosphate. Second, the mitochondrial outer membrane enzyme glycerol-3-phosphate acyltransferase esterifies an acyl-group to the sn-1 position of sn-glycerol 3-phosphate to form 1-acyl-sn-glycerol 3-phosphate (lysophosphatidic acid or LPA). Third, the enzyme 1-acyl-sn-glycerol-3-phosphate acyltransferase converts LPA into phosphatidic acid (PA or 1,2-diacyl-sn-glycerol 3-phosphate) by esterifying an acyl-group to the sn-2 position of the glycerol backbone. PA is then transferred to the inner mitochondrial membrane to continue cardiolipin synthesis. Fourth, magnesium-dependent phosphatidate cytidylyltransferase catalyzes the conversion of PA into CDP-diacylglycerol. Fifth, CDP-diacylglycerol--glycerol-3-phosphate 3-phosphatidyltransferase synthesizes phosphatidylglycerophosphate (PGP). Sixth, phosphatidylglycerophosphatase and protein-tyrosine phosphatase dephosphorylates PGP to form phosphatidylglycerol (PG). Last, cardiolipin synthase catalyzes the synthesis of cardiolipin by transferring a phosphatidyl group from a second CDP-diacylglycerol to PG. It requires a divalent metal cation cofactor.

## References
PMID 15057822, PMID 22673903, PMID 15489334, PMID 15632090